Biosynthesis of cofactors - Corynebacterium glutamicum AR1
KEGG pathway cgq01240
Organism: Corynebacterium glutamicum AR1 (Prokaryotes > Bacteria > Actinomycetota > Corynebacterium)
Derived from the reference map by orthology, which does not show that the pathway is active here.
Only part of this genome's gene assignments is listed here.
Class: Pathway map

[Heme biosynthesis, bacteria, glutamyl-tRNA => coproporphyrin III => heme (module M00926, complete in this genome)]
Step 1: L-Glutamyl-tRNA(Glu) => (S)-4-Amino-5-oxopentanoate. L-Glutamyl-tRNA(Glu) + NADPH + H+ <=> (S)-4-Amino-5-oxopentanoate + tRNA(Glu) + NADP+ (R04109, EC 1.2.1.70). Catalysed by glutamyl-tRNA reductase: CGLAR1_02500.
Step 2: (S)-4-Amino-5-oxopentanoate => 5-Aminolevulinate. 5-Aminolevulinate <=> (S)-4-Amino-5-oxopentanoate (R02272, EC 5.4.3.8). Catalysed by glutamate-1-semialdehyde 2,1-aminomutase: CGLAR1_02600.
Step 3: 5-Aminolevulinate => Porphobilinogen. 2 5-Aminolevulinate <=> Porphobilinogen + 2 H2O (R00036, EC 4.2.1.24). Catalysed by porphobilinogen synthase: CGLAR1_02570.
Step 4: Porphobilinogen => Hydroxymethylbilane. 4 Porphobilinogen + H2O <=> Hydroxymethylbilane + 4 Ammonia (R00084, EC 2.5.1.61). Catalysed by hydroxymethylbilane synthase: CGLAR1_02505.
Step 5: Hydroxymethylbilane => Uroporphyrinogen III. Hydroxymethylbilane <=> Uroporphyrinogen III + H2O (R03165, EC 4.2.1.75). Catalysed by uroporphyrinogen III methyltransferase / synthase: CGLAR1_02560.
Step 6: Uroporphyrinogen III => Coproporphyrinogen III. Uroporphyrinogen III <=> Coproporphyrinogen III + 4 CO2 (R03197, EC 4.1.1.37). Catalysed by uroporphyrinogen decarboxylase: CGLAR1_02590.
Step 7: Coproporphyrinogen III => Coproporphyrin III. Coproporphyrinogen III + 3 Oxygen <=> Coproporphyrin III + 3 Hydrogen peroxide (R04178, EC 1.3.3.15). Catalysed by protoporphyrinogen/coproporphyrinogen III oxidase: CGLAR1_02595.
Step 8: Coproporphyrin III => Fe-coproporphyrin III. Fe-coproporphyrin III + 2 H+ <=> Coproporphyrin III + Fe2+ (R11329, EC 4.99.1.9). Catalysed by protoporphyrin/coproporphyrin ferrochelatase: CGLAR1_08090.
Step 9: Fe-coproporphyrin III => Heme. Fe-coproporphyrin III + 2 Hydrogen peroxide <=> Heme + 2 CO2 + 4 H2O (R11522, EC 1.3.98.5). Catalysed by hydrogen peroxide-dependent heme synthase: CGLAR1_08785.

[Tetrahydrofolate biosynthesis, GTP => THF (module M00126, complete in this genome)]
Step 1: GTP => Formamidopyrimidine nucleoside triphosphate. GTP + H2O <=> Formamidopyrimidine nucleoside triphosphate (R00428, EC 3.5.4.16). Catalysed by GTP cyclohydrolase IA: CGLAR1_12935.
Step 2: Formamidopyrimidine nucleoside triphosphate => 2,5-Diaminopyrimidine nucleoside triphosphate. Formamidopyrimidine nucleoside triphosphate + H2O <=> 2,5-Diaminopyrimidine nucleoside triphosphate + Formate (R05046, EC 3.5.4.16). Catalysed by GTP cyclohydrolase IA: CGLAR1_12935.
Step 3: 2,5-Diaminopyrimidine nucleoside triphosphate <=> 2,5-Diamino-6-(5'-triphosphoryl-3',4'-trihydroxy-2'-oxopentyl)-amino-4-oxopyrimidine (R05048, EC 3.5.4.16). Catalysed by GTP cyclohydrolase IA: CGLAR1_12935.
Step 4: 2,5-Diamino-6-(5'-triphosphoryl-3',4'-trihydroxy-2'-oxopentyl)-amino-4-oxopyrimidine => 7,8-Dihydroneopterin 3'-triphosphate. 7,8-Dihydroneopterin 3'-triphosphate + H2O <=> 2,5-Diamino-6-(5'-triphosphoryl-3',4'-trihydroxy-2'-oxopentyl)-amino-4-oxopyrimidine (R04639, EC 3.5.4.16). Catalysed by GTP cyclohydrolase IA: CGLAR1_12935.
Step 5: 7,8-Dihydroneopterin 3'-triphosphate => Dihydroneopterin phosphate. Reaction R04638.
Step 6: Dihydroneopterin phosphate => 7,8-Dihydroneopterin. Reaction R04621.
* Alternative to steps 5-6: 7,8-Dihydroneopterin 3'-triphosphate => 7,8-Dihydroneopterin. 7,8-Dihydroneopterin 3'-triphosphate + 3 H2O <=> 7,8-Dihydroneopterin + 3 Orthophosphate (R04620, EC 3.1.3.1). Catalysed by alkaline phosphatase: CGLAR1_11625; alkaline phosphatase D: CGLAR1_10665.
Step 7: 7,8-Dihydroneopterin => 6-(Hydroxymethyl)-7,8-dihydropterin. 7,8-Dihydroneopterin <=> Glycolaldehyde + 6-(Hydroxymethyl)-7,8-dihydropterin (R03504, EC 4.1.2.25). Catalysed by 7,8-dihydroneopterin aldolase/epimerase/oxygenase: CGLAR1_12925.
Step 8: 6-(Hydroxymethyl)-7,8-dihydropterin => 6-Hydroxymethyl-7,8-dihydropterin diphosphate. ATP + 6-(Hydroxymethyl)-7,8-dihydropterin <=> AMP + 6-Hydroxymethyl-7,8-dihydropterin diphosphate (R03503, EC 2.7.6.3). Catalysed by 2-amino-4-hydroxy-6-hydroxymethyldihydropteridine diphosphokinase: CGLAR1_12920.
Step 9: From the product of step 7: 6-(Hydroxymethyl)-7,8-dihydropterin => Dihydropteroate. 6-(Hydroxymethyl)-7,8-dihydropterin + 4-Aminobenzoate <=> Dihydropteroate + H2O (R03066, EC 2.5.1.15). Catalysed by dihydropteroate synthase: CGLAR1_05920, CGLAR1_12930.
Step 10: From the product of step 8: 6-Hydroxymethyl-7,8-dihydropterin diphosphate => Dihydropteroate. 6-Hydroxymethyl-7,8-dihydropterin diphosphate + 4-Aminobenzoate <=> Diphosphate + Dihydropteroate (R03067, EC 2.5.1.15). Catalysed by dihydropteroate synthase: CGLAR1_05920, CGLAR1_12930.
Step 11: Dihydropteroate => Dihydrofolate. ATP + Dihydropteroate + L-Glutamate <=> ADP + Orthophosphate + Dihydrofolate (R02237, EC 6.3.2.12, 6.3.2.17). Catalysed by dihydrofolate synthase / folylpolyglutamate synthase: CGLAR1_11220.
Step 12: Dihydrofolate <=> Tetrahydrofolate. Tetrahydrofolate + NAD+ <=> Dihydrofolate + NADH + H+ (R00936, EC 1.5.1.3). Catalysed by dihydrofolate reductase: CGLAR1_04635. Alternatively: Tetrahydrofolate + NADP+ <=> Dihydrofolate + NADPH + H+ (R00939, EC 1.5.1.3). Catalysed by dihydrofolate reductase: CGLAR1_04635.

[Pyrimidine ribonucleotide biosynthesis, UMP => UDP/UTP,CDP/CTP (module M00052, complete in this genome)]
Step 1: UMP <=> UDP. ATP + UMP <=> ADP + UDP (R00158, EC 2.7.4.22). Catalysed by uridylate kinase: pyrH (CGLAR1_09405).
Step 2: UDP <=> UTP. ATP + UDP <=> ADP + UTP (R00156, EC 2.7.4.6). Catalysed by nucleoside-diphosphate kinase: CGLAR1_11195.
Step 3: UTP => CTP. ATP + UTP + Ammonia <=> ADP + Orthophosphate + CTP (R00571, EC 6.3.4.2). Catalysed by CTP synthase: CGLAR1_07485. Alternatively: ATP + UTP + L-Glutamine + H2O <=> ADP + Orthophosphate + CTP + L-Glutamate (R00573, EC 6.3.4.2). Catalysed by CTP synthase: CGLAR1_07485.
Step 4: CTP <=> CDP. ATP + CDP <=> ADP + CTP (R00570, EC 2.7.4.6). Catalysed by nucleoside-diphosphate kinase: CGLAR1_11195.

[Pantothenate biosynthesis, valine/L-aspartate => pantothenate (module M00119, complete in this genome)]
Step 1: L-Valine <=> 3-Methyl-2-oxobutanoic acid. L-Valine + 2-Oxoglutarate <=> 3-Methyl-2-oxobutanoic acid + L-Glutamate (R01214, EC 2.6.1.42). Catalysed by branched-chain amino acid aminotransferase: CGLAR1_10325.
Step 2: 3-Methyl-2-oxobutanoic acid => 2-Dehydropantoate. 5,10-Methylenetetrahydrofolate + 3-Methyl-2-oxobutanoic acid + H2O <=> Tetrahydrofolate + 2-Dehydropantoate (R01226, EC 2.1.2.11). Catalysed by 3-methyl-2-oxobutanoate hydroxymethyltransferase: CGLAR1_00875.
Step 3: 2-Dehydropantoate => (R)-Pantoate. (R)-Pantoate + NADP+ <=> 2-Dehydropantoate + NADPH + H+ (R02472, EC 1.1.1.169). Catalysed by 2-dehydropantoate 2-reductase: CGLAR1_05810.
Step 4: New starting compound: L-Aspartate => beta-Alanine. L-Aspartate <=> beta-Alanine + CO2 (R00489, EC 4.1.1.11). Catalysed by aspartate 1-decarboxylase: CGLAR1_00975.
Step 5: (R)-Pantoate + beta-Alanine => Pantothenate. ATP + (R)-Pantoate + beta-Alanine <=> AMP + Diphosphate + Pantothenate (R02473, EC 6.3.2.1). Catalysed by pantoate--beta-alanine ligase: CGLAR1_00870, CGLAR1_12900.

[Coenzyme A biosynthesis, pantothenate => CoA (module M00120, complete in this genome)]
Step 1: Pantothenate => D-4'-Phosphopantothenate. ATP + Pantothenate <=> ADP + D-4'-Phosphopantothenate (R03018, EC 2.7.1.33). Catalysed by type I pantothenate kinase: CGLAR1_05350.
Step 2: D-4'-Phosphopantothenate => (R)-4'-Phosphopantothenoyl-L-cysteine. CTP + D-4'-Phosphopantothenate + L-Cysteine <=> CMP + Diphosphate + (R)-4'-Phosphopantothenoyl-L-cysteine (R04231, EC 6.3.2.5). Catalysed by phosphopantothenoylcysteine decarboxylase / phosphopantothenate---cysteine ligase: CGLAR1_08390.
Step 3: (R)-4'-Phosphopantothenoyl-L-cysteine => Pantetheine 4'-phosphate. (R)-4'-Phosphopantothenoyl-L-cysteine <=> Pantetheine 4'-phosphate + CO2 (R03269, EC 4.1.1.36). Catalysed by phosphopantothenoylcysteine decarboxylase / phosphopantothenate---cysteine ligase: CGLAR1_08390.
Step 4: Pantetheine 4'-phosphate => Dephospho-CoA. ATP + Pantetheine 4'-phosphate <=> Diphosphate + Dephospho-CoA (R03035, EC 2.7.7.3). Catalysed by pantetheine-phosphate adenylyltransferase: CGLAR1_07020.
Step 5: Dephospho-CoA => CoA. ATP + Dephospho-CoA <=> ADP + CoA (R00130, EC 2.7.1.24). Catalysed by dephospho-CoA kinase: CGLAR1_07190.

[Adenine ribonucleotide biosynthesis, IMP => ADP,ATP (module M00049, complete in this genome)]
Step 1: IMP => N6-(1,2-Dicarboxyethyl)-AMP. GTP + IMP + L-Aspartate <=> GDP + Orthophosphate + N6-(1,2-Dicarboxyethyl)-AMP (R01135, EC 6.3.4.4). Catalysed by adenylosuccinate synthase: CGLAR1_13265.
Step 2: N6-(1,2-Dicarboxyethyl)-AMP => AMP. N6-(1,2-Dicarboxyethyl)-AMP <=> Fumarate + AMP (R01083, EC 4.3.2.2). Catalysed by adenylosuccinate lyase: CGLAR1_12375.
Step 3: AMP => ADP. ATP + AMP <=> 2 ADP (R00127, EC 2.7.4.3). Catalysed by adenylate kinase: CGLAR1_03260.
Step 4: ADP => ATP. ATP + NDP <=> ADP + Nucleoside triphosphate (R00331, EC 2.7.4.6). Catalysed by nucleoside-diphosphate kinase: CGLAR1_11195.

[Lipoic acid biosynthesis, plants and bacteria, octanoyl-ACP => dihydrolipoyl-E2/H (module M00881, complete in this genome)]
Step 1: Octanoyl-[acp] => [Lipoyl-carrier protein E2]-N6-octanoyl-L-lysine. Octanoyl-[acp] + Lipoyl-carrier protein E2 <=> [Lipoyl-carrier protein E2]-N6-octanoyl-L-lysine + Acyl-carrier protein (R12427, EC 2.3.1.181). Catalysed by lipoyl(octanoyl) transferase: CGLAR1_10355.
Step 2: [Lipoyl-carrier protein E2]-N6-octanoyl-L-lysine => Enzyme N6-(dihydrolipoyl)lysine. [Lipoyl-carrier protein E2]-N6-octanoyl-L-lysine + [Fe-S] cluster scaffold protein carrying a [4Fe-4S]2+ cluster + 2 S-Adenosyl-L-methionine + 2 Reduced [2Fe-2S] ferredoxin + 8 H+ <=> Enzyme N6-(dihydrolipoyl)lysine + [Fe-S] cluster scaffold protein + 2 Hydrogen sulfide + 4 Fe2+ + 2 L-Methionine + 2 5'-Deoxyadenosine + 2 Oxidized [2Fe-2S] ferredoxin (R12423, EC 2.8.1.8). Catalysed by lipoyl synthase: CGLAR1_10360.
Step 3: From the substrate of step 1: Octanoyl-[acp] => [Glycine cleavage system H]-N6-octanoyl-L-lysine. Octanoyl-[acp] + Glycine cleavage system H <=> [Glycine cleavage system H]-N6-octanoyl-L-lysine + Acyl-carrier protein (R12428, EC 2.3.1.181). Catalysed by lipoyl(octanoyl) transferase: CGLAR1_10355.
Step 4: [Glycine cleavage system H]-N6-octanoyl-L-lysine => Dihydrolipoylprotein. [Glycine cleavage system H]-N6-octanoyl-L-lysine + [Fe-S] cluster scaffold protein carrying a [4Fe-4S]2+ cluster + 2 S-Adenosyl-L-methionine + 2 Reduced [2Fe-2S] ferredoxin + 8 H+ <=> Dihydrolipoylprotein + [Fe-S] cluster scaffold protein + 2 Hydrogen sulfide + 4 Fe2+ + 2 L-Methionine + 2 5'-Deoxyadenosine + 2 Oxidized [2Fe-2S] ferredoxin (R12424, EC 2.8.1.8). Catalysed by lipoyl synthase: CGLAR1_10360.

[Heme biosynthesis, plants and bacteria, glutamate => heme (module M00121, partly present)]
Step 1: L-Glutamate => L-Glutamyl-tRNA(Glu). tRNA(Glu) + L-Glutamate + ATP <=> L-Glutamyl-tRNA(Glu) + Diphosphate + AMP (R05578, EC 6.1.1.17). Catalysed by glutamyl-tRNA synthetase: CGLAR1_01480, CGLAR1_06810.
Step 2: L-Glutamyl-tRNA(Glu) => (S)-4-Amino-5-oxopentanoate. Reaction R04109 (CGLAR1_02500), as in step 1 of module M00926.
Step 3: (S)-4-Amino-5-oxopentanoate => 5-Aminolevulinate. Reaction R02272 (CGLAR1_02600), as in step 2 of module M00926.
Step 4: 5-Aminolevulinate => Porphobilinogen. Reaction R00036 (CGLAR1_02570), as in step 3 of module M00926.
Step 5: Porphobilinogen => Hydroxymethylbilane. Reaction R00084 (CGLAR1_02505), as in step 4 of module M00926.
Step 6: Hydroxymethylbilane => Uroporphyrinogen III. Reaction R03165 (CGLAR1_02560), as in step 5 of module M00926.
Step 7: Uroporphyrinogen III => Coproporphyrinogen III. Reaction R03197 (CGLAR1_02590), as in step 6 of module M00926.
Step 8: Coproporphyrinogen III => Protoporphyrinogen IX. Reaction R03220 or R06895.
Step 9: Protoporphyrinogen IX => Protoporphyrin. Protoporphyrinogen IX + 3 Oxygen <=> Protoporphyrin + 3 Hydrogen peroxide (R03222, EC 1.3.3.4). Catalysed by protoporphyrinogen/coproporphyrinogen III oxidase: CGLAR1_02595.
Step 10: Protoporphyrin => Heme. Protoporphyrin + Fe2+ <=> Heme + 2 H+ (R00310, EC 4.98.1.1). Catalysed by protoporphyrin/coproporphyrin ferrochelatase: CGLAR1_08090.

[Riboflavin biosynthesis, plants and bacteria, GTP => riboflavin/FMN/FAD (module M00125, partly present)]
Step 1: GTP => 2,5-Diamino-6-(5-phospho-D-ribosylamino)pyrimidin-4(3H)-one. GTP + 4 H2O <=> Formate + 2,5-Diamino-6-(5-phospho-D-ribosylamino)pyrimidin-4(3H)-one + 2 Orthophosphate (R00425, EC 3.5.4.25). Catalysed by 3,4-dihydroxy 2-butanone 4-phosphate synthase / GTP cyclohydrolase II: CGLAR1_08345.
Step 2: 2,5-Diamino-6-(5-phospho-D-ribosylamino)pyrimidin-4(3H)-one => 5-Amino-6-(5'-phosphoribosylamino)uracil. 2,5-Diamino-6-(5-phospho-D-ribosylamino)pyrimidin-4(3H)-one + H2O <=> 5-Amino-6-(5'-phosphoribosylamino)uracil + Ammonia (R03459, EC 3.5.4.26). Catalysed by diaminohydroxyphosphoribosylaminopyrimidine deaminase / 5-amino-6-(5-phosphoribosylamino)uracil reductase: CGLAR1_08355.
Step 3: 5-Amino-6-(5'-phosphoribosylamino)uracil => 5-Amino-6-(5'-phospho-D-ribitylamino)uracil. 5-Amino-6-(5'-phospho-D-ribitylamino)uracil + NADP+ <=> 5-Amino-6-(5'-phosphoribosylamino)uracil + NADPH + H+ (R03458, EC 1.1.1.193). Catalysed by diaminohydroxyphosphoribosylaminopyrimidine deaminase / 5-amino-6-(5-phosphoribosylamino)uracil reductase: CGLAR1_08355.
Step 4: 5-Amino-6-(5'-phospho-D-ribitylamino)uracil => 5-Amino-6-(1-D-ribitylamino)uracil. Reaction R07280.
Step 5: New starting compound: D-Ribulose 5-phosphate => L-3,4-Dihydroxybutan-2-one 4-phosphate. D-Ribulose 5-phosphate <=> L-3,4-Dihydroxybutan-2-one 4-phosphate + Formate (R07281, EC 4.1.99.12). Catalysed by 3,4-dihydroxy 2-butanone 4-phosphate synthase / GTP cyclohydrolase II: CGLAR1_08345.
Step 6: 5-Amino-6-(1-D-ribitylamino)uracil + L-3,4-Dihydroxybutan-2-one 4-phosphate => 6,7-Dimethyl-8-(D-ribityl)lumazine. 5-Amino-6-(1-D-ribitylamino)uracil + L-3,4-Dihydroxybutan-2-one 4-phosphate <=> 6,7-Dimethyl-8-(D-ribityl)lumazine + 2 H2O + Orthophosphate (R04457, EC 2.5.1.78). Catalysed by 6,7-dimethyl-8-ribityllumazine synthase: CGLAR1_08340.
Step 7: 6,7-Dimethyl-8-(D-ribityl)lumazine => Riboflavin. 2 6,7-Dimethyl-8-(D-ribityl)lumazine <=> Riboflavin + 5-Amino-6-(1-D-ribitylamino)uracil (R00066, EC 2.5.1.9). Catalysed by riboflavin synthase: CGLAR1_08350.
Step 8: Riboflavin => FMN. ATP + Riboflavin <=> ADP + FMN (R00549, EC 2.7.1.26). Catalysed by riboflavin kinase / FMN adenylyltransferase: CGLAR1_09180.
Step 9: FMN => FAD. ATP + FMN <=> Diphosphate + FAD (R00161, EC 2.7.7.2). Catalysed by riboflavin kinase / FMN adenylyltransferase: CGLAR1_09180.

[Cobalamin biosynthesis, cobyrinate a,c-diamide => cobalamin (module M00122, partly present)]
Step 1: Cob(II)yrinate a,c diamide => Adenosyl cobyrinate a,c diamide. 2 ATP + 2 Cob(II)yrinate a,c diamide + [Reduced NADPH---hemoprotein reductase] <=> 2 Triphosphate + 2 Adenosyl cobyrinate a,c diamide + [Oxidized NADPH---hemoprotein reductase] (R12184, EC 2.5.1.17). Catalysed by cob(I)alamin adenosyltransferase: CGLAR1_12150.
Step 2: Adenosyl cobyrinate a,c diamide => Adenosyl cobyrinate hexaamide. Reaction R05225.
Step 3: Adenosyl cobyrinate hexaamide => Adenosyl cobinamide. Reaction R07302.
Step 4: Adenosyl cobinamide => Adenosyl cobinamide phosphate. Adenosyl cobinamide + ATP <=> Adenosyl cobinamide phosphate + ADP (R05221, EC 2.7.1.156). Catalysed by adenosylcobinamide kinase / adenosylcobinamide-phosphate guanylyltransferase: CGLAR1_10305. Alternatively: Adenosyl cobinamide + GTP <=> Adenosyl cobinamide phosphate + GDP (R06558, EC 2.7.1.156). Catalysed by adenosylcobinamide kinase / adenosylcobinamide-phosphate guanylyltransferase: CGLAR1_10305.
Step 5: Adenosyl cobinamide phosphate => Adenosine-GDP-cobinamide. Adenosyl cobinamide phosphate + GTP <=> Adenosine-GDP-cobinamide + Diphosphate (R05222, EC 2.7.7.62). Catalysed by adenosylcobinamide kinase / adenosylcobinamide-phosphate guanylyltransferase: CGLAR1_10305.
Step 6: New starting compound: Dimethylbenzimidazole => N1-(5-Phospho-alpha-D-ribosyl)-5,6-dimethylbenzimidazole. Nicotinate D-ribonucleotide + Dimethylbenzimidazole <=> Nicotinate + N1-(5-Phospho-alpha-D-ribosyl)-5,6-dimethylbenzimidazole + H+ (R04148, EC 2.4.2.21). Catalysed by nicotinate-nucleotide--dimethylbenzimidazole phosphoribosyltransferase: CGLAR1_10310.
Step 7: N1-(5-Phospho-alpha-D-ribosyl)-5,6-dimethylbenzimidazole => alpha-Ribazole. N1-(5-Phospho-alpha-D-ribosyl)-5,6-dimethylbenzimidazole + H2O <=> alpha-Ribazole + Orthophosphate (R04594, EC 3.1.3.73). Catalysed by ribonuclease H / adenosylcobalamin/alpha-ribazole phosphatase: CGLAR1_10515.
Step 8: Adenosine-GDP-cobinamide + alpha-Ribazole => Cobamide coenzyme. Cobamide coenzyme + GMP <=> Adenosine-GDP-cobinamide + alpha-Ribazole (R05223, EC 2.7.8.26). Catalysed by adenosylcobinamide-GDP ribazoletransferase: CGLAR1_10315.

[De novo pyrimidine biosynthesis, glutamine (+ PRPP) => UMP (module M00051, partly present)]
Step 1: L-Glutamine => Carbamoyl phosphate. 2 ATP + L-Glutamine + HCO3- + H2O <=> 2 ADP + Orthophosphate + L-Glutamate + Carbamoyl phosphate (R00575, EC 6.3.5.5). Catalysed by carbamoyl-phosphate synthase large subunit: carB (CGLAR1_08415); carbamoyl-phosphate synthase small subunit: CGLAR1_08420.
Step 2: Carbamoyl phosphate => N-Carbamoyl-L-aspartate. Carbamoyl phosphate + L-Aspartate <=> Orthophosphate + N-Carbamoyl-L-aspartate (R01397, EC 2.1.3.2). Catalysed by aspartate carbamoyltransferase catalytic subunit: CGLAR1_08430.
Step 3: N-Carbamoyl-L-aspartate => (S)-Dihydroorotate. (S)-Dihydroorotate + H2O <=> N-Carbamoyl-L-aspartate (R01993, EC 3.5.2.3). Catalysed by dihydroorotase: pyrC (CGLAR1_08425).
Step 4: (S)-Dihydroorotate => Orotate. (S)-Dihydroorotate + Quinone <=> Orotate + Hydroquinone (R01868, EC 1.3.5.2). Catalysed by dihydroorotate dehydrogenase: CGLAR1_07995.
Step 5: Orotate + 5-Phospho-alpha-D-ribose 1-diphosphate => Orotidine 5'-phosphate. Orotidine 5'-phosphate + Diphosphate <=> Orotate + 5-Phospho-alpha-D-ribose 1-diphosphate (R01870, EC 2.4.2.10). Catalysed by orotate phosphoribosyltransferase: CGLAR1_13300.
Step 6: Orotidine 5'-phosphate => UMP. Orotidine 5'-phosphate <=> UMP + CO2 (R00965, EC 4.1.1.23). Catalysed by orotidine-5'-phosphate decarboxylase: CGLAR1_08410.

[Menaquinone biosynthesis, chorismate (+ polyprenyl-PP) => menaquinol (module M00116, partly present)]
Step 1: Chorismate <=> Isochorismate. Reaction R01717.
Step 2: Isochorismate => 2-Succinyl-5-enolpyruvyl-6-hydroxy-3-cyclohexene-1-carboxylate. Isochorismate + 2-Oxoglutarate <=> 2-Succinyl-5-enolpyruvyl-6-hydroxy-3-cyclohexene-1-carboxylate + CO2 (R08165, EC 2.2.1.9). Catalysed by 2-succinyl-5-enolpyruvyl-6-hydroxy-3-cyclohexene-1-carboxylate synthase: CGLAR1_02745.
Step 3: 2-Succinyl-5-enolpyruvyl-6-hydroxy-3-cyclohexene-1-carboxylate => (1R,6R)-6-Hydroxy-2-succinylcyclohexa-2,4-diene-1-carboxylate. Reaction R08166.
Step 4: (1R,6R)-6-Hydroxy-2-succinylcyclohexa-2,4-diene-1-carboxylate => 2-Succinylbenzoate. 2-Succinylbenzoate + H2O <=> (1R,6R)-6-Hydroxy-2-succinylcyclohexa-2,4-diene-1-carboxylate (R04031, EC 4.2.1.113). Catalysed by o-succinylbenzoate synthase: CGLAR1_02740.
Step 5: 2-Succinylbenzoate => 2-Succinylbenzoyl-CoA. ATP + 2-Succinylbenzoate + CoA <=> AMP + Diphosphate + 2-Succinylbenzoyl-CoA (R04030, EC 6.2.1.26). Catalysed by o-succinylbenzoate---CoA ligase: CGLAR1_02665.
Step 6: 2-Succinylbenzoyl-CoA => 1,4-Dihydroxy-2-naphthoyl-CoA. 2-Succinylbenzoyl-CoA <=> 1,4-Dihydroxy-2-naphthoyl-CoA + H2O (R07263, EC 4.1.3.36). Catalysed by naphthoate synthase: CGLAR1_02725.
Step 7: 1,4-Dihydroxy-2-naphthoyl-CoA => 1,4-Dihydroxy-2-naphthoate. Reaction R07262.
Step 8: 1,4-Dihydroxy-2-naphthoate + all-trans-Polyprenyl diphosphate => Demethylmenaquinol. all-trans-Polyprenyl diphosphate + 1,4-Dihydroxy-2-naphthoate <=> Demethylmenaquinol + Diphosphate + CO2 (R10757, EC 2.5.1.74). Catalysed by 1,4-dihydroxy-2-naphthoate polyprenyltransferase: CGLAR1_02655.
Step 9: Demethylmenaquinol => Menaquinol. Demethylmenaquinol + S-Adenosyl-L-methionine <=> Menaquinol + S-Adenosyl-L-homocysteine (R09736, EC 2.1.1.163). Catalysed by demethylmenaquinone methyltransferase / 2-methoxy-6-polyprenyl-1,4-benzoquinol methylase: CGLAR1_02765.

[Thiamine biosynthesis, prokaryotes, AIR (+ DXP/glycine) => TMP/TPP (module M00895, partly present)]
Step 1: Sulfur-carrier protein => Adenylyl-[sulfur-carrier protein]. Reaction R07459.
Step 2: Adenylyl-[sulfur-carrier protein] => Thiocarboxy-[sulfur-carrier protein]. Reaction R07461.
Step 3: New starting compound: Glycine => Iminoglycine. Glycine + Oxygen <=> Iminoglycine + Hydrogen peroxide (R07463, EC 1.4.3.19). Catalysed by glycine oxidase: CGLAR1_09475.
Step 4: 1-Deoxy-D-xylulose 5-phosphate + Iminoglycine + Thiocarboxy-[sulfur-carrier protein] => 2-[(2R,5Z)-2-Carboxy-4-methylthiazol-5(2H)-ylidene]ethyl phosphate. 1-Deoxy-D-xylulose 5-phosphate + Iminoglycine + Thiocarboxy-[sulfur-carrier protein] <=> 2-[(2R,5Z)-2-Carboxy-4-methylthiazol-5(2H)-ylidene]ethyl phosphate + Sulfur-carrier protein + 2 H2O (R10247, EC 2.8.1.10). Catalysed by thiazole synthase: CGLAR1_09485.
Step 5: 2-[(2R,5Z)-2-Carboxy-4-methylthiazol-5(2H)-ylidene]ethyl phosphate => 2-(2-Carboxy-4-methylthiazol-5-yl)ethyl phosphate. Reaction R09977.
Step 6: New starting compound: Aminoimidazole ribotide => 4-Amino-2-methyl-5-(phosphooxymethyl)pyrimidine. Aminoimidazole ribotide + S-Adenosyl-L-methionine <=> 4-Amino-2-methyl-5-(phosphooxymethyl)pyrimidine + 5'-Deoxyadenosine + L-Methionine + Formate + CO (R03472, EC 4.1.99.17). Catalysed by phosphomethylpyrimidine synthase: CGLAR1_06875.
Step 7: 4-Amino-2-methyl-5-(phosphooxymethyl)pyrimidine => 4-Amino-5-hydroxymethyl-2-methylpyrimidine diphosphate. ATP + 4-Amino-2-methyl-5-(phosphooxymethyl)pyrimidine <=> ADP + 4-Amino-5-hydroxymethyl-2-methylpyrimidine diphosphate (R04509, EC 2.7.4.7). Catalysed by hydroxymethylpyrimidine/phosphomethylpyrimidine kinase: CGLAR1_07715.
Step 8: 4-Amino-5-hydroxymethyl-2-methylpyrimidine diphosphate + 2-(2-Carboxy-4-methylthiazol-5-yl)ethyl phosphate => Thiamin monophosphate. 4-Amino-5-hydroxymethyl-2-methylpyrimidine diphosphate + 2-(2-Carboxy-4-methylthiazol-5-yl)ethyl phosphate <=> Thiamin monophosphate + Diphosphate + CO2 (R10712, EC 2.5.1.3). Catalysed by thiamine-phosphate pyrophosphorylase: CGLAR1_09470.
Step 9: Thiamin monophosphate => Thiamin diphosphate. ATP + Thiamin monophosphate <=> ADP + Thiamin diphosphate (R00617, EC 2.7.4.16). Catalysed by thiamine-monophosphate kinase: CGLAR1_06990.

[NAD biosynthesis, aspartate => quinolinate => NAD (module M00115, partly present)]
Step 1: L-Aspartate => Iminoaspartate. Reaction R00481 or R07410 or R07407.
Step 2: Iminoaspartate => Quinolinate. Quinolinate + 2 H2O + Orthophosphate <=> Iminoaspartate + Glycerone phosphate (R04292, EC 2.5.1.72). Catalysed by quinolinate synthase: CGLAR1_05710.
Step 3: Quinolinate => Nicotinate D-ribonucleotide. Nicotinate D-ribonucleotide + Diphosphate + CO2 <=> Quinolinate + 5-Phospho-alpha-D-ribose 1-diphosphate (R03348, EC 2.4.2.19). Catalysed by nicotinate-nucleotide pyrophosphorylase (carboxylating): CGLAR1_05705.
Step 4: Nicotinate D-ribonucleotide => Deamino-NAD+. ATP + Nicotinate D-ribonucleotide <=> Diphosphate + Deamino-NAD+ (R03005, EC 2.7.7.18). Catalysed by nicotinate-nucleotide adenylyltransferase: CGLAR1_11115.
Step 5: Deamino-NAD+ => NAD+. ATP + Deamino-NAD+ + Ammonia <=> AMP + Diphosphate + NAD+ (R00189, EC 6.3.1.5). Catalysed by NAD+ synthase: CGLAR1_12030.

[Molybdenum cofactor biosynthesis, GTP => molybdenum cofactor (module M00880, partly present)]
Step 1: GTP => (8S)-3',8-Cyclo-7,8-dihydroguanosine 5'-triphosphate. GTP + S-Adenosyl-L-methionine + Reduced acceptor <=> (8S)-3',8-Cyclo-7,8-dihydroguanosine 5'-triphosphate + 5'-Deoxyadenosine + L-Methionine + Acceptor (R09394, EC 4.1.99.22). Catalysed by GTP 3',8-cyclase: CGLAR1_06360.
Step 2: (8S)-3',8-Cyclo-7,8-dihydroguanosine 5'-triphosphate => Precursor Z. (8S)-3',8-Cyclo-7,8-dihydroguanosine 5'-triphosphate + H2O <=> Precursor Z + Diphosphate (R11372, EC 4.6.1.17). Catalysed by cyclic pyranopterin monophosphate synthase: CGLAR1_01360.
Step 3: Precursor Z => Molybdopterin. Precursor Z + 2 Thiocarboxy-[sulfur-carrier protein] <=> Molybdopterin + 2 Sulfur-carrier protein (R09395, EC 2.8.1.12). Catalysed by molybdopterin synthase catalytic subunit: CGLAR1_01350.
Step 4: Molybdopterin => Adenylated molybdopterin. Reaction R09726.
Step 5: Adenylated molybdopterin => Molybdoenzyme molybdenum cofactor. Adenylated molybdopterin + Molybdate <=> Molybdoenzyme molybdenum cofactor + AMP + H2O (R09735, EC 2.10.1.1). Catalysed by molybdopterin molybdotransferase: CGLAR1_01365, CGLAR1_04830, CGLAR1_06355.

[C1-unit interconversion, prokaryotes (module M00140, partly present)]
Step 1: Tetrahydrofolate => 5,10-Methylenetetrahydrofolate. 5,10-Methylenetetrahydrofolate + Glycine + H2O <=> Tetrahydrofolate + L-Serine (R00945, EC 2.1.2.1). Catalysed by glycine hydroxymethyltransferase: CGLAR1_05355.
Step 2: 5,10-Methylenetetrahydrofolate <=> 5,10-Methenyltetrahydrofolate. 5,10-Methylenetetrahydrofolate + NADP+ <=> 5,10-Methenyltetrahydrofolate + NADPH (R01220, EC 1.5.1.5). Catalysed by methylenetetrahydrofolate dehydrogenase (NADP+) / methenyltetrahydrofolate cyclohydrolase: CGLAR1_03690.
Step 3: 5,10-Methenyltetrahydrofolate <=> 10-Formyltetrahydrofolate. 5,10-Methenyltetrahydrofolate + H2O <=> 10-Formyltetrahydrofolate + H+ (R01655, EC 3.5.4.9). Catalysed by methylenetetrahydrofolate dehydrogenase (NADP+) / methenyltetrahydrofolate cyclohydrolase: CGLAR1_03690.
Step 4: 10-Formyltetrahydrofolate => Tetrahydrofolate. Reaction R00943.

[Biotin biosynthesis, pimeloyl-ACP/CoA => biotin (module M00123, partly present)]
Step 1: Pimeloyl-[acyl-carrier protein] => 8-Amino-7-oxononanoate. Reaction R10124.
Step 2: New starting compound: Pimeloyl-CoA => 8-Amino-7-oxononanoate. Reaction R03210.
Step 3: 8-Amino-7-oxononanoate => 7,8-Diaminononanoate. S-Adenosyl-L-methionine + 8-Amino-7-oxononanoate <=> S-Adenosyl-4-methylthio-2-oxobutanoate + 7,8-Diaminononanoate (R03231, EC 2.6.1.62). Catalysed by adenosylmethionine---8-amino-7-oxononanoate aminotransferase: CGLAR1_12415.
Step 4: 7,8-Diaminononanoate => Dethiobiotin. ATP + 7,8-Diaminononanoate + CO2 <=> ADP + Orthophosphate + Dethiobiotin (R03182, EC 6.3.3.3). Catalysed by dethiobiotin synthetase: CGLAR1_12420.
Step 5: Dethiobiotin => Biotin. Dethiobiotin + Sulfur donor + 2 S-Adenosyl-L-methionine + 2 e- + 2 H+ <=> Biotin + 2 L-Methionine + 2 5'-Deoxyadenosine (R01078, EC 2.8.1.6). Catalysed by biotin synthase: CGLAR1_00650.

[Further reactions]
* Uroporphyrinogen III => Precorrin 2. 2 S-Adenosyl-L-methionine + Uroporphyrinogen III <=> 2 S-Adenosyl-L-homocysteine + Precorrin 2 (R03194, EC 2.1.1.107). Catalysed by uroporphyrinogen III methyltransferase / synthase: CGLAR1_02560.
* Sirohydrochlorin => Cobalt-sirohydrochlorin. Sirohydrochlorin + Cobalt ion <=> Cobalt-sirohydrochlorin + 2 H+ (R05807, EC 4.99.1.3). Catalysed by sirohydrochlorin cobaltochelatase: CGLAR1_13470.
* Cobalt-dihydro-precorrin 6 => Cobalt-precorrin 7. Cobalt-dihydro-precorrin 6 + S-Adenosyl-L-methionine <=> Cobalt-precorrin 7 + S-Adenosyl-L-homocysteine + CO2 (R07774, EC 2.1.1.196). Catalysed by precorrin-6B C5,15-methyltransferase / cobalt-precorrin-6B C5,C15-methyltransferase: CGLAR1_07820.
* Cobalt-precorrin 7 => Cobalt-precorrin 8. Cobalt-precorrin 7 + S-Adenosyl-L-methionine <=> Cobalt-precorrin 8 + S-Adenosyl-L-homocysteine (R07775, EC 2.1.1.289). Catalysed by precorrin-6B C5,15-methyltransferase / cobalt-precorrin-6B C5,C15-methyltransferase: CGLAR1_07820.
* Precorrin 3A => Precorrin 3B. Precorrin 3A + Oxygen + NADH + H+ <=> Precorrin 3B + NAD+ + H2O (R05217, EC 1.14.13.83). Catalysed by precorrin-3B synthase: CGLAR1_07815.
* Precorrin 6Y => Precorrin 8X. 2 S-Adenosyl-L-methionine + Precorrin 6Y <=> 2 S-Adenosyl-L-homocysteine + Precorrin 8X + CO2 (R05149, EC 2.1.1.132). Catalysed by precorrin-6B C5,15-methyltransferase / cobalt-precorrin-6B C5,C15-methyltransferase: CGLAR1_07820.
* 3-Ketoglutaryl-[acp] methyl ester => 3-Hydroxyglutaryl-[acp] methyl ester. 3-Ketoglutaryl-[acp] methyl ester + NADPH + H+ <=> 3-Hydroxyglutaryl-[acp] methyl ester + NADP+ (R10116, EC 1.1.1.100). Catalysed by 3-oxoacyl-[acyl-carrier protein] reductase: fabG (CGLAR1_04040).
* 3-Ketopimeloyl-[acp] methyl ester => 3-Hydroxypimeloyl-[acp] methyl ester. 3-Ketopimeloyl-[acp] methyl ester + NADPH + H+ <=> 3-Hydroxypimeloyl-[acp] methyl ester + NADP+ (R10120, EC 1.1.1.100). Catalysed by 3-oxoacyl-[acyl-carrier protein] reductase: fabG.
* 2-Methoxy-6-all-trans-polyprenyl-1,4-benzoquinol => 5-Methoxy-2-methyl-3-(all-trans-polyprenyl)benzene-1,4-diol. S-Adenosyl-L-methionine + 2-Methoxy-6-all-trans-polyprenyl-1,4-benzoquinol <=> S-Adenosyl-L-homocysteine + 5-Methoxy-2-methyl-3-(all-trans-polyprenyl)benzene-1,4-diol (R09737, EC 2.1.1.201). Catalysed by demethylmenaquinone methyltransferase / 2-methoxy-6-polyprenyl-1,4-benzoquinol methylase: CGLAR1_02765.
* D-Fructose 6-phosphate => D-Mannose 6-phosphate. D-Mannose 6-phosphate <=> D-Fructose 6-phosphate (R00772, EC 5.3.1.8). Catalysed by mannose-6-phosphate isomerase: CGLAR1_04175.
* D-Mannose 1-phosphate => GDP-mannose. GTP + D-Mannose 1-phosphate <=> Diphosphate + GDP-mannose (R00885, EC 2.7.7.13). Catalysed by mannose-1-phosphate guanylyltransferase: CGLAR1_04145.
* D-Glucose 1-phosphate => UDP-glucose. UTP + D-Glucose 1-phosphate <=> Diphosphate + UDP-glucose (R00289, EC 2.7.7.9). Catalysed by UTP--glucose-1-phosphate uridylyltransferase: CGLAR1_04825.
* UDP-glucose => UDP-glucuronate. UDP-glucose + H2O + 2 NAD+ <=> UDP-glucuronate + 2 NADH + 2 H+ (R00286, EC 1.1.1.22). Catalysed by UDPglucose 6-dehydrogenase: CGLAR1_13685.
* 2-Oxo-3-hydroxy-4-phosphobutanoate <=> O-Phospho-4-hydroxy-L-threonine. O-Phospho-4-hydroxy-L-threonine + 2-Oxoglutarate <=> 2-Oxo-3-hydroxy-4-phosphobutanoate + L-Glutamate (R05085, EC 2.6.1.52). Catalysed by phosphoserine aminotransferase: CGLAR1_04555.
* Thiamin monophosphate => Thiamine. Thiamin monophosphate + H2O <=> Thiamine + Orthophosphate (R02135, EC 3.1.3.1). Catalysed by alkaline phosphatase: CGLAR1_11625.
* 3-Aminopropanal => beta-Alanine. 3-Aminopropanal + NAD+ + H2O <=> beta-Alanine + NADH + H+ (R00904, EC 1.2.1.3). Catalysed by aldehyde dehydrogenase (NAD+): CGLAR1_03210, CGLAR1_12810.
* 8-Amino-7-(carboxyamino)nonanoate => Dethiobiotin. 8-Amino-7-(carboxyamino)nonanoate + ATP <=> Dethiobiotin + ADP + Orthophosphate (R12934, EC 6.3.3.3). Catalysed by dethiobiotin synthetase: CGLAR1_12420.
* D-Ribose 5-phosphate + D-Glyceraldehyde 3-phosphate + L-Glutamine => Pyridoxal phosphate. D-Ribose 5-phosphate + D-Glyceraldehyde 3-phosphate + L-Glutamine <=> Pyridoxal phosphate + L-Glutamate + 3 H2O + Orthophosphate (R10089, EC 4.3.3.6). Catalysed by pyridoxal 5'-phosphate synthase pdxS subunit: CGLAR1_04370; pyridoxal 5'-phosphate synthase pdxT subunit: CGLAR1_04375.
* Chorismate => 4-Amino-4-deoxychorismate. Chorismate + L-Glutamine <=> 4-Amino-4-deoxychorismate + L-Glutamate (R01716, EC 2.6.1.85). Catalysed by para-aminobenzoate synthetase: CGLAR1_05360.
* 4-Amino-4-deoxychorismate => 4-Aminobenzoate. 4-Amino-4-deoxychorismate <=> 4-Aminobenzoate + Pyruvate (R05553, EC 4.1.3.38). Catalysed by 4-amino-4-deoxychorismate lyase: CGLAR1_12275.
* Phylloquinone => Phylloquinol. Phylloquinone + NADH + H+ <=> Phylloquinol + NAD+ (R03816, EC 1.6.5.2). Catalysed by NAD(P)H dehydrogenase (quinone): CGLAR1_07250.
* Heme => Heme O. Heme + H2O + trans,trans-Farnesyl diphosphate <=> Heme O + Diphosphate (R07411, EC 2.5.1.141). Catalysed by heme o synthase: CGLAR1_08245.
* Heme O => Heme A. Heme O + H2O + 2 Acceptor <=> Heme A + 2 Reduced acceptor (R07412, EC 1.17.99.9). Catalysed by heme a synthase: CGLAR1_08230.
* GTP => 7,8-Dihydroneopterin 3'-triphosphate. GTP + H2O <=> 7,8-Dihydroneopterin 3'-triphosphate + Formate (R00424, EC 3.5.4.16). Catalysed by GTP cyclohydrolase IA: CGLAR1_12935.
* 4-Methyl-5-(2-phosphooxyethyl)thiazole + 4-Amino-5-hydroxymethyl-2-methylpyrimidine diphosphate => Thiamin monophosphate. 4-Amino-5-hydroxymethyl-2-methylpyrimidine diphosphate + 4-Methyl-5-(2-phosphooxyethyl)thiazole <=> Diphosphate + Thiamin monophosphate (R03223, EC 2.5.1.3). Catalysed by thiamine-phosphate pyrophosphorylase: CGLAR1_09470.
* Menaquinone => Menaquinol. Menaquinone + H+ + NADH <=> Menaquinol + NAD+ (R02964, EC 1.6.5.2). Catalysed by NAD(P)H dehydrogenase (quinone): CGLAR1_07250.
* NAD+ => NADP+. ATP + NAD+ <=> ADP + NADP+ (R00104, EC 2.7.1.23). Catalysed by NAD+ kinase: CGLAR1_07465.
* Dihydrofolate <=> Folate. Dihydrofolate + NAD+ <=> Folate + NADH + H+ (R02235, EC 1.5.1.3). Catalysed by dihydrofolate reductase: CGLAR1_04635.
* Folate => Tetrahydrofolate. Tetrahydrofolate + 2 NAD+ <=> Folate + 2 NADH + 2 H+ (R00937, EC 1.5.1.3). Catalysed by dihydrofolate reductase: CGLAR1_04635.
* Tetrahydrofolate <=> THF-L-glutamate. ATP + Tetrahydrofolate + L-Glutamate <=> ADP + Orthophosphate + THF-L-glutamate (R00942, EC 6.3.2.17). Catalysed by dihydrofolate synthase / folylpolyglutamate synthase: CGLAR1_11220.
* Folate => Tetrahydrofolate. Tetrahydrofolate + 2 NADP+ <=> Folate + 2 NADPH + 2 H+ (R00940, EC 1.5.1.3). Catalysed by dihydrofolate reductase: CGLAR1_04635.
* Dihydrofolate <=> Folate. Dihydrofolate + NADP+ <=> Folate + NADPH + H+ (R02236, EC 1.5.1.3). Catalysed by dihydrofolate reductase: CGLAR1_04635.
* 4-Amino-5-hydroxymethyl-2-methylpyrimidine => 4-Amino-2-methyl-5-(phosphooxymethyl)pyrimidine. ATP + 4-Amino-5-hydroxymethyl-2-methylpyrimidine <=> ADP + 4-Amino-2-methyl-5-(phosphooxymethyl)pyrimidine (R03471, EC 2.7.1.49). Catalysed by hydroxymethylpyrimidine/phosphomethylpyrimidine kinase: CGLAR1_07715.
* 5-(2-Hydroxyethyl)-4-methylthiazole => 4-Methyl-5-(2-phosphooxyethyl)thiazole. ATP + 5-(2-Hydroxyethyl)-4-methylthiazole <=> ADP + 4-Methyl-5-(2-phosphooxyethyl)thiazole (R04448, EC 2.7.1.50). Catalysed by hydroxyethylthiazole kinase: CGLAR1_07720.
* Enzyme N6-(dihydrolipoyl)lysine <=> Enzyme N6-(lipoyl)lysine. Enzyme N6-(dihydrolipoyl)lysine + NAD+ <=> Enzyme N6-(lipoyl)lysine + NADH + H+ (R07618, EC 1.8.1.4). Catalysed by dihydrolipoyl dehydrogenase: CGLAR1_02230.
* Pyridoxal <=> Pyridoxal phosphate. ATP + Pyridoxal <=> ADP + Pyridoxal phosphate (R00174, EC 2.7.1.35). Catalysed by pyridoxine kinase: CGLAR1_04980, CGLAR1_14750.
* L-Methionine => S-Adenosyl-L-methionine. Orthophosphate + Diphosphate + S-Adenosyl-L-methionine <=> ATP + L-Methionine + H2O (R00177, EC 2.5.1.6). Catalysed by S-adenosylmethionine synthetase: CGLAR1_08385.
* Nicotinamide => Nicotinate. Nicotinamide + H2O <=> Nicotinate + Ammonia (R01268, EC 3.5.1.19). Catalysed by nicotinamidase/pyrazinamidase: CGLAR1_11820.
* Nicotinate => Nicotinate D-ribonucleotide. Nicotinate D-ribonucleotide + Diphosphate + ADP + Orthophosphate <=> Nicotinate + 5-Phospho-alpha-D-ribose 1-diphosphate + ATP + H2O + H+ (R01724, EC 6.3.4.21). Catalysed by nicotinate phosphoribosyltransferase: CGLAR1_11955.
* Cob(I)alamin => Cobamide coenzyme. ATP + Cob(I)alamin <=> Triphosphate + Cobamide coenzyme (R01492, EC 2.5.1.17). Catalysed by cob(I)alamin adenosyltransferase: CGLAR1_12150.
* Pyridoxine <=> Pyridoxine phosphate. ATP + Pyridoxine <=> ADP + Pyridoxine phosphate (R01909, EC 2.7.1.35). Catalysed by pyridoxine kinase: CGLAR1_04980, CGLAR1_14750.
* L-Cysteine => [Enzyme]-S-sulfanylcysteine. [Enzyme]-cysteine + L-Cysteine <=> [Enzyme]-S-sulfanylcysteine + L-Alanine (R07460, EC 2.8.1.7). Catalysed by cysteine desulfurase: CGLAR1_05700, CGLAR1_06525.
* Octanoic acid => [Lipoyl-carrier protein E2]-N6-octanoyl-L-lysine. ATP + Octanoic acid + Lipoyl-carrier protein E2 <=> [Lipoyl-carrier protein E2]-N6-octanoyl-L-lysine + AMP + Diphosphate (R12429, EC 6.3.1.20). Catalysed by lipoate---protein ligase: CGLAR1_05735.
* 7,8-Dihydrobiopterin => Tetrahydrobiopterin. Tetrahydrobiopterin + NADP+ <=> 7,8-Dihydrobiopterin + NADPH + H+ (R11765, EC 1.5.1.3). Catalysed by dihydrofolate reductase: CGLAR1_04635.
* THF-polyglutamate <=> THF-polyglutamate. ATP + THF-polyglutamate(n) + L-Glutamate <=> ADP + Orthophosphate + THF-polyglutamate(n+1) (R04241, EC 6.3.2.17). Catalysed by dihydrofolate synthase / folylpolyglutamate synthase: CGLAR1_11220.

[Modules complete in this genome]
* Tetrahydrofolate biosynthesis, GTP => THF (M00126)
* Adenine ribonucleotide biosynthesis, IMP => ADP,ATP (M00049)
* Pyrimidine ribonucleotide biosynthesis, UMP => UDP/UTP,CDP/CTP (M00052)
* Pantothenate biosynthesis, valine/L-aspartate => pantothenate (M00119)
* Coenzyme A biosynthesis, pantothenate => CoA (M00120)
* Lipoic acid biosynthesis, plants and bacteria, octanoyl-ACP => dihydrolipoyl-E2/H (M00881)
* Heme biosynthesis, bacteria, glutamyl-tRNA => coproporphyrin III => heme (M00926)
* Pyridoxal phosphate biosynthesis, R5P + glyceraldehyde-3P + glutamine => pyridoxal-P (M00916)
